One subsystem of GCA_900475675.1 (dienerlab/2026_strain_course), a genome-scale metabolic model of an organism or community that the file does not name: 4 reactions and 2 genes.

1. Cytidine aminohydrolase, EC 3.5.4.5
   H2O + H+ + Cytidine => NH3 + Uridine  (cytosol)

2. Deoxycytidine aminohydrolase, EC 3.5.4.5
   H2O + H+ + Deoxycytidine => NH3 + Deoxyuridine  (cytosol)

3. deoxyuridine:orthophosphate 2-deoxy-D-ribosyltransferase, EC 2.4.2.1
   Phosphate + Deoxyuridine <=> Uracil + deoxyribose-1-phosphate  (cytosol)
   Genes: LS483403_1_658 or LS483403_1_660

4. 5'-deoxy-5-fluorocytidine aminohydrolase, EC 3.5.4.5
   H2O + H+ + 5'-Deoxy-5-fluorocytidine => NH3 + Doxifluridine  (cytosol)

Genes: LS483403_1_658, LS483403_1_660

Subsystem: pyrimidine ribonucleosides degradation